Pathway: Metabolic pathways - Arthrobacter jinronghuae (part 1 of 7)
KEGG pathway ajr01100
Organism: Arthrobacter jinronghuae (Prokaryotes > Bacteria > Actinomycetota > Arthrobacter)
The steps and any description are KEGG's general ones. This genome's genes are matched to them by orthology.
Only part of this genome's gene assignments is listed here.
Class: Pathway map

[Citrate cycle (TCA cycle, Krebs cycle) (module M00009, complete in this genome)]
(1) Acetyl-CoA + Oxaloacetate <=> Citrate. Citrate + CoA <=> Acetyl-CoA + H2O + Oxaloacetate (R00351, EC 2.3.3.1). Catalysed by citrate synthase: N2K98_06525, N2K98_12745.
(2) Citrate <=> Isocitrate. Citrate <=> cis-Aconitate + H2O (R01325, EC 4.2.1.3). Catalysed by aconitate hydratase: N2K98_07280. Then: Isocitrate <=> cis-Aconitate + H2O (R01900, EC 4.2.1.3). Catalysed by aconitate hydratase: N2K98_07280. Alternatively: Citrate <=> Isocitrate (R01324, EC 4.2.1.3). Catalysed by aconitate hydratase: N2K98_07280.
(3) Isocitrate <=> 2-Oxoglutarate. Isocitrate + NADP+ <=> Oxalosuccinate + NADPH + H+ (R01899, EC 1.1.1.42). Catalysed by isocitrate dehydrogenase: N2K98_04120. Then: Oxalosuccinate <=> 2-Oxoglutarate + CO2 (R00268, EC 1.1.1.42). Catalysed by isocitrate dehydrogenase: N2K98_04120. Alternatively: Isocitrate + NADP+ <=> 2-Oxoglutarate + CO2 + NADPH + H+ (R00267, EC 1.1.1.42). Catalysed by isocitrate dehydrogenase: N2K98_04120.
(4) 2-Oxoglutarate + Enzyme N6-(lipoyl)lysine => [Dihydrolipoyllysine-residue succinyltransferase] S-succinyldihydrolipoyllysine. 2-Oxoglutarate + Thiamin diphosphate <=> 3-Carboxy-1-hydroxypropyl-ThPP + CO2 (R00621, EC 1.2.4.2). Catalysed by multifunctional 2-oxoglutarate metabolism enzyme: N2K98_11930. Then: 3-Carboxy-1-hydroxypropyl-ThPP + Enzyme N6-(lipoyl)lysine <=> [Dihydrolipoyllysine-residue succinyltransferase] S-succinyldihydrolipoyllysine + Thiamin diphosphate (R03316, EC 1.2.4.2). Catalysed by multifunctional 2-oxoglutarate metabolism enzyme: N2K98_11930. Alternatively: 2-Oxoglutarate + Enzyme N6-(lipoyl)lysine <=> [Dihydrolipoyllysine-residue succinyltransferase] S-succinyldihydrolipoyllysine + CO2 (R01700, EC 1.2.4.2). Catalysed by multifunctional 2-oxoglutarate metabolism enzyme: N2K98_11930.
(5) [Dihydrolipoyllysine-residue succinyltransferase] S-succinyldihydrolipoyllysine => Succinyl-CoA + Enzyme N6-(dihydrolipoyl)lysine. Succinyl-CoA + Enzyme N6-(dihydrolipoyl)lysine <=> CoA + [Dihydrolipoyllysine-residue succinyltransferase] S-succinyldihydrolipoyllysine (R02570, EC 2.3.1.61). Catalysed by multifunctional 2-oxoglutarate metabolism enzyme: N2K98_11930.
(6) Enzyme N6-(dihydrolipoyl)lysine <=> Enzyme N6-(lipoyl)lysine. Enzyme N6-(dihydrolipoyl)lysine + NAD+ <=> Enzyme N6-(lipoyl)lysine + NADH + H+ (R07618, EC 1.8.1.4). Catalysed by dihydrolipoyl dehydrogenase: lpdA (N2K98_07105), lpdA (N2K98_08650).
(7) Succinyl-CoA <=> Succinate. ATP + Succinate + CoA <=> ADP + Orthophosphate + Succinyl-CoA (R00405, EC 6.2.1.5). Catalysed by succinyl-CoA synthetase alpha subunit: sucD (N2K98_02855); succinyl-CoA synthetase beta subunit: sucC (N2K98_02850). Alternatively: Succinyl-CoA + Acetate <=> Acetyl-CoA + Succinate (R10343, EC 2.8.3.18). Catalysed by succinyl-CoA:acetate CoA-transferase: N2K98_02625.
(8) Succinate <=> Fumarate. Quinone + Succinate <=> Hydroquinone + Fumarate (R02164, EC 1.3.5.1). Catalysed by succinate dehydrogenase flavoprotein subunit: sdhA (N2K98_04265); succinate dehydrogenase iron-sulfur subunit: N2K98_04260; succinate dehydrogenase cytochrome b subunit: sdhC (N2K98_04275).
(9) Fumarate <=> (S)-Malate. (S)-Malate <=> Fumarate + H2O (R01082, EC 4.2.1.2). Catalysed by fumarate hydratase, class II: N2K98_04490.
(10) (S)-Malate <=> Oxaloacetate. (S)-Malate + Quinone <=> Oxaloacetate + Hydroquinone (R00361, EC 1.1.5.4). Catalysed by malate dehydrogenase (quinone): N2K98_11455.

[Pentose phosphate pathway (Pentose phosphate cycle) (module M00004, complete in this genome)]
(1) beta-D-Glucose 6-phosphate <=> D-Glucono-1,5-lactone 6-phosphate. beta-D-Glucose 6-phosphate + NADP+ <=> D-Glucono-1,5-lactone 6-phosphate + NADPH + H+ (R02736, EC 1.1.1.363, 1.1.1.49). Catalysed by glucose-6-phosphate 1-dehydrogenase: zwf (N2K98_08965). Alternatively: beta-D-Glucose 6-phosphate + NAD+ <=> D-Glucono-1,5-lactone 6-phosphate + NADH + H+ (R10907, EC 1.1.1.363). Catalysed by glucose-6-phosphate 1-dehydrogenase: zwf.
(2) D-Glucono-1,5-lactone 6-phosphate <=> 6-Phospho-D-gluconate. D-Glucono-1,5-lactone 6-phosphate + H2O <=> 6-Phospho-D-gluconate (R02035, EC 3.1.1.31). Catalysed by 6-phosphogluconolactonase: pgl (N2K98_08955).
(3) 6-Phospho-D-gluconate <=> D-Ribulose 5-phosphate. 6-Phospho-D-gluconate + NADP+ <=> D-Ribulose 5-phosphate + CO2 + NADPH + H+ (R01528, EC 1.1.1.44). Catalysed by 6-phosphogluconate dehydrogenase: gndA (N2K98_10840). Alternatively: 6-Phospho-D-gluconate + NAD+ <=> D-Ribulose 5-phosphate + CO2 + NADH + H+ (R10221, EC 1.1.1.343). Catalysed by 6-phosphogluconate dehydrogenase: gndA.
(4) D-Ribulose 5-phosphate <=> D-Xylulose 5-phosphate (R01529, EC 5.1.3.1). Catalysed by ribulose-phosphate 3-epimerase: rpe (N2K98_07725).
(5) From the product of step 3: D-Ribulose 5-phosphate <=> D-Ribose 5-phosphate. D-Ribose 5-phosphate <=> D-Ribulose 5-phosphate (R01056, EC 5.3.1.6). Catalysed by ribose 5-phosphate isomerase B: N2K98_09690, N2K98_10655.
(6) D-Ribose 5-phosphate + D-Xylulose 5-phosphate <=> Sedoheptulose 7-phosphate + D-Glyceraldehyde 3-phosphate. Sedoheptulose 7-phosphate + D-Glyceraldehyde 3-phosphate <=> D-Ribose 5-phosphate + D-Xylulose 5-phosphate (R01641, EC 2.2.1.1). Catalysed by transketolase: tkt (N2K98_08980).
(7) Sedoheptulose 7-phosphate + D-Glyceraldehyde 3-phosphate <=> D-Erythrose 4-phosphate + D-Fructose 6-phosphate (R08575, EC 2.2.1.2). Catalysed by transaldolase: tal (N2K98_08975).
(8) D-Erythrose 4-phosphate + D-Xylulose 5-phosphate <=> D-Fructose 6-phosphate + D-Glyceraldehyde 3-phosphate. D-Fructose 6-phosphate + D-Glyceraldehyde 3-phosphate <=> D-Erythrose 4-phosphate + D-Xylulose 5-phosphate (R01067, EC 2.2.1.1). Catalysed by transketolase: tkt.
(9) D-Fructose 6-phosphate <=> alpha-D-Glucose 6-phosphate. alpha-D-Glucose 6-phosphate <=> D-Fructose 6-phosphate (R13199, EC 5.3.1.9). Catalysed by glucose-6-phosphate isomerase: N2K98_08970.
(10) alpha-D-Glucose 6-phosphate <=> beta-D-Glucose 6-phosphate (R02739, EC 5.3.1.9). Catalysed by glucose-6-phosphate isomerase: N2K98_08970.

[Valine/isoleucine biosynthesis, pyruvate => valine / 2-oxobutanoate => isoleucine (module M00019, complete in this genome)]
(1) Pyruvate <=> (S)-2-Acetolactate. (S)-2-Acetolactate + CO2 <=> 2 Pyruvate (R00226, EC 2.2.1.6). Catalysed by acetolactate synthase I/II/III large subunit: N2K98_02960, N2K98_11360; acetolactate synthase I/III small subunit: ilvN (N2K98_11355).
(2) (S)-2-Acetolactate <=> 3-Hydroxy-3-methyl-2-oxobutanoic acid (R05071, EC 1.1.1.86). Catalysed by ketol-acid reductoisomerase: ilvC (N2K98_11350).
(3) 3-Hydroxy-3-methyl-2-oxobutanoic acid => (R)-2,3-Dihydroxy-3-methylbutanoate. (R)-2,3-Dihydroxy-3-methylbutanoate + NADP+ <=> 3-Hydroxy-3-methyl-2-oxobutanoic acid + NADPH + H+ (R04440, EC 1.1.1.86). Catalysed by ketol-acid reductoisomerase: ilvC.
  Alternative to steps 2-3: (S)-2-Acetolactate => (R)-2,3-Dihydroxy-3-methylbutanoate. (R)-2,3-Dihydroxy-3-methylbutanoate + NADP+ <=> (S)-2-Acetolactate + NADPH + H+ (R04439, EC 1.1.1.86). Catalysed by ketol-acid reductoisomerase: ilvC.
(4) (R)-2,3-Dihydroxy-3-methylbutanoate <=> 3-Methyl-2-oxobutanoic acid. (R)-2,3-Dihydroxy-3-methylbutanoate <=> 3-Methyl-2-oxobutanoic acid + H2O (R04441, EC 4.2.1.9). Catalysed by dihydroxy-acid dehydratase: ilvD (N2K98_11365).
(5) 3-Methyl-2-oxobutanoic acid <=> L-Valine. L-Valine + 2-Oxoglutarate <=> 3-Methyl-2-oxobutanoic acid + L-Glutamate (R01214, EC 2.6.1.42). Catalysed by branched-chain amino acid aminotransferase: N2K98_11295.
(6) New starting compound: 2-Oxobutanoate <=> (S)-2-Aceto-2-hydroxybutanoate. Pyruvate + 2-Oxobutanoate <=> (S)-2-Aceto-2-hydroxybutanoate + CO2 (R08648, EC 2.2.1.6). Catalysed by acetolactate synthase I/II/III large subunit: N2K98_02960, N2K98_11360; acetolactate synthase I/III small subunit: ilvN.
(7) (S)-2-Aceto-2-hydroxybutanoate <=> (R)-3-Hydroxy-3-methyl-2-oxopentanoate (R05069, EC 1.1.1.86). Catalysed by ketol-acid reductoisomerase: ilvC.
(8) (R)-3-Hydroxy-3-methyl-2-oxopentanoate => (R)-2,3-Dihydroxy-3-methylpentanoate. (R)-2,3-Dihydroxy-3-methylpentanoate + NADP+ <=> (R)-3-Hydroxy-3-methyl-2-oxopentanoate + NADPH + H+ (R05068, EC 1.1.1.86). Catalysed by ketol-acid reductoisomerase: ilvC.
(9) (R)-2,3-Dihydroxy-3-methylpentanoate <=> (S)-3-Methyl-2-oxopentanoic acid. (R)-2,3-Dihydroxy-3-methylpentanoate <=> (S)-3-Methyl-2-oxopentanoic acid + H2O (R05070, EC 4.2.1.9). Catalysed by dihydroxy-acid dehydratase: ilvD.
(10) (S)-3-Methyl-2-oxopentanoic acid <=> L-Isoleucine. L-Isoleucine + 2-Oxoglutarate <=> (S)-3-Methyl-2-oxopentanoic acid + L-Glutamate (R02199, EC 2.6.1.42). Catalysed by branched-chain amino acid aminotransferase: N2K98_11295.

[De novo purine biosynthesis, PRPP + glutamine => IMP (module M00048, complete in this genome)]
(1) 5-Phospho-alpha-D-ribose 1-diphosphate + L-Glutamine <=> 5-Phosphoribosylamine. 5-Phosphoribosylamine + Diphosphate + L-Glutamate <=> L-Glutamine + 5-Phospho-alpha-D-ribose 1-diphosphate + H2O (R01072, EC 2.4.2.14). Catalysed by amidophosphoribosyltransferase: purF (N2K98_14565).
(2) 5-Phosphoribosylamine <=> 5'-Phosphoribosylglycinamide. ATP + 5-Phosphoribosylamine + Glycine <=> ADP + Orthophosphate + 5'-Phosphoribosylglycinamide (R04144, EC 6.3.4.13). Catalysed by phosphoribosylamine---glycine ligase: purD (N2K98_14545).
(3) 5'-Phosphoribosylglycinamide <=> 5'-Phosphoribosyl-N-formylglycinamide. 10-Formyltetrahydrofolate + 5'-Phosphoribosylglycinamide <=> Tetrahydrofolate + 5'-Phosphoribosyl-N-formylglycinamide (R04325, EC 2.1.2.2). Catalysed by phosphoribosylglycinamide formyltransferase 1: purN (N2K98_04100).
(4) 5'-Phosphoribosyl-N-formylglycinamide <=> 2-(Formamido)-N1-(5'-phosphoribosyl)acetamidine. ATP + 5'-Phosphoribosyl-N-formylglycinamide + L-Glutamine + H2O <=> ADP + Orthophosphate + 2-(Formamido)-N1-(5'-phosphoribosyl)acetamidine + L-Glutamate (R04463, EC 6.3.5.3). Catalysed by phosphoribosylformylglycinamidine synthase subunit PurS: purS (N2K98_01010); phosphoribosylformylglycinamidine synthase subunit PurQ / glutaminase: purQ (N2K98_01005); phosphoribosylformylglycinamidine synthase subunit PurL: purL (N2K98_01000).
(5) 2-(Formamido)-N1-(5'-phosphoribosyl)acetamidine <=> Aminoimidazole ribotide. ATP + 2-(Formamido)-N1-(5'-phosphoribosyl)acetamidine <=> ADP + Orthophosphate + Aminoimidazole ribotide (R04208, EC 6.3.3.1). Catalysed by phosphoribosylformylglycinamidine cyclo-ligase: purM (N2K98_14570).
(6) Aminoimidazole ribotide <=> 5-Carboxyamino-1-(5-phospho-D-ribosyl)imidazole. ATP + Aminoimidazole ribotide + HCO3- <=> ADP + Orthophosphate + 5-Carboxyamino-1-(5-phospho-D-ribosyl)imidazole (R07404, EC 6.3.4.18). Catalysed by 5-(carboxyamino)imidazole ribonucleotide synthase: N2K98_04530.
(7) 5-Carboxyamino-1-(5-phospho-D-ribosyl)imidazole <=> 1-(5-Phospho-D-ribosyl)-5-amino-4-imidazolecarboxylate (R07405, EC 5.4.99.18). Catalysed by 5-(carboxyamino)imidazole ribonucleotide mutase: purE (N2K98_04525).
(8) 1-(5-Phospho-D-ribosyl)-5-amino-4-imidazolecarboxylate <=> 1-(5'-Phosphoribosyl)-5-amino-4-(N-succinocarboxamide)-imidazole. ATP + 1-(5-Phospho-D-ribosyl)-5-amino-4-imidazolecarboxylate + L-Aspartate <=> ADP + Orthophosphate + 1-(5'-Phosphoribosyl)-5-amino-4-(N-succinocarboxamide)-imidazole (R04591, EC 6.3.2.6). Catalysed by phosphoribosylaminoimidazole-succinocarboxamide synthase: N2K98_14540.
(9) 1-(5'-Phosphoribosyl)-5-amino-4-(N-succinocarboxamide)-imidazole <=> 1-(5'-Phosphoribosyl)-5-amino-4-imidazolecarboxamide. 1-(5'-Phosphoribosyl)-5-amino-4-(N-succinocarboxamide)-imidazole <=> Fumarate + 1-(5'-Phosphoribosyl)-5-amino-4-imidazolecarboxamide (R04559, EC 4.3.2.2). Catalysed by adenylosuccinate lyase: purB (N2K98_16520).
(10) 1-(5'-Phosphoribosyl)-5-amino-4-imidazolecarboxamide <=> 1-(5'-Phosphoribosyl)-5-formamido-4-imidazolecarboxamide. 10-Formyltetrahydrofolate + 1-(5'-Phosphoribosyl)-5-amino-4-imidazolecarboxamide <=> Tetrahydrofolate + 1-(5'-Phosphoribosyl)-5-formamido-4-imidazolecarboxamide (R04560, EC 2.1.2.3). Catalysed by phosphoribosylaminoimidazolecarboxamide formyltransferase / IMP cyclohydrolase: purH (N2K98_04115).
(11) 1-(5'-Phosphoribosyl)-5-formamido-4-imidazolecarboxamide <=> IMP. IMP + H2O <=> 1-(5'-Phosphoribosyl)-5-formamido-4-imidazolecarboxamide (R01127, EC 3.5.4.10). Catalysed by phosphoribosylaminoimidazolecarboxamide formyltransferase / IMP cyclohydrolase: purH.

[Glycolysis (Embden-Meyerhof pathway), glucose => pyruvate (module M00001, complete in this genome)]
(1) alpha-D-Glucose <=> alpha-D-Glucose 6-phosphate. ATP + alpha-D-Glucose <=> ADP + alpha-D-Glucose 6-phosphate (R01786, EC 2.7.1.2). Catalysed by glucokinase: N2K98_06740. Alternatively: Polyphosphate + alpha-D-Glucose <=> Polyphosphate + alpha-D-Glucose 6-phosphate (R02189, EC 2.7.1.63). Catalysed by polyphosphate glucokinase: N2K98_06915.
(2) alpha-D-Glucose 6-phosphate <=> D-Fructose 6-phosphate. Reaction R13199 (N2K98_08970), as in step 9 of module M00004.
(3) D-Fructose 6-phosphate <=> D-Fructose 1,6-bisphosphate. ATP + D-Fructose 6-phosphate <=> ADP + D-Fructose 1,6-bisphosphate (R00756, EC 2.7.1.11). Catalysed by ATP-dependent phosphofructokinase / diphosphate-dependent phosphofructokinase: N2K98_13565.
(4) D-Fructose 1,6-bisphosphate <=> Glycerone phosphate + D-Glyceraldehyde 3-phosphate (R01068, EC 4.1.2.13). Catalysed by fructose-bisphosphate aldolase, class II: fbaA (N2K98_00850), N2K98_06555.
(5) Glycerone phosphate <=> D-Glyceraldehyde 3-phosphate. D-Glyceraldehyde 3-phosphate <=> Glycerone phosphate (R01015, EC 5.3.1.1). Catalysed by triosephosphate isomerase (TIM): tpiA (N2K98_08945).
(6) D-Glyceraldehyde 3-phosphate <=> 3-Phospho-D-glyceroyl phosphate. D-Glyceraldehyde 3-phosphate + Orthophosphate + NAD+ <=> 3-Phospho-D-glyceroyl phosphate + NADH + H+ (R01061, EC 1.2.1.12). Catalysed by glyceraldehyde 3-phosphate dehydrogenase (phosphorylating): gap (N2K98_08935), N2K98_10790, gap (N2K98_16830).
(7) 3-Phospho-D-glyceroyl phosphate <=> 3-Phospho-D-glycerate. ATP + 3-Phospho-D-glycerate <=> ADP + 3-Phospho-D-glyceroyl phosphate (R01512, EC 2.7.2.3). Catalysed by phosphoglycerate kinase: N2K98_08940.
(8) 3-Phospho-D-glycerate <=> 2-Phospho-D-glycerate. 2-Phospho-D-glycerate <=> 3-Phospho-D-glycerate (R01518, EC 5.4.2.11). Catalysed by 2,3-bisphosphoglycerate-dependent phosphoglycerate mutase: N2K98_02280.
(9) 2-Phospho-D-glycerate <=> Phosphoenolpyruvate. 2-Phospho-D-glycerate <=> Phosphoenolpyruvate + H2O (R00658, EC 4.2.1.11). Catalysed by enolase 1/2/3: eno (N2K98_04335).
(10) Phosphoenolpyruvate <=> Pyruvate. ATP + Pyruvate <=> ADP + Phosphoenolpyruvate (R00200, EC 2.7.1.40). Catalysed by pyruvate kinase: pyk (N2K98_08145).

[Histidine biosynthesis, PRPP => histidine (module M00026, complete in this genome)]
(1) 5-Phospho-alpha-D-ribose 1-diphosphate <=> 1-(5-Phospho-D-ribosyl)-ATP. 1-(5-Phospho-D-ribosyl)-ATP + Diphosphate <=> ATP + 5-Phospho-alpha-D-ribose 1-diphosphate (R01071, EC 2.4.2.17). Catalysed by ATP phosphoribosyltransferase: hisG (N2K98_08015).
(2) 1-(5-Phospho-D-ribosyl)-ATP <=> Phosphoribosyl-AMP. 1-(5-Phospho-D-ribosyl)-ATP + H2O <=> Phosphoribosyl-AMP + Diphosphate (R04035, EC 3.6.1.31). Catalysed by phosphoribosyl-ATP pyrophosphohydrolase: N2K98_08010.
(3) Phosphoribosyl-AMP <=> 5-(5-Phospho-D-ribosylaminoformimino)-1-(5-phosphoribosyl)-imidazole-4-carboxamide. Phosphoribosyl-AMP + H2O <=> 5-(5-Phospho-D-ribosylaminoformimino)-1-(5-phosphoribosyl)-imidazole-4-carboxamide (R04037, EC 3.5.4.19). Catalysed by phosphoribosyl-AMP cyclohydrolase: hisI (N2K98_08070).
(4) 5-(5-Phospho-D-ribosylaminoformimino)-1-(5-phosphoribosyl)-imidazole-4-carboxamide <=> N-(5'-Phospho-D-1'-ribulosylformimino)-5-amino-1-(5''-phospho-D-ribosyl)-4-imidazolecarboxamide (R04640, EC 5.3.1.16). Catalysed by phosphoribosyl isomerase A: priA (N2K98_06260).
(5) N-(5'-Phospho-D-1'-ribulosylformimino)-5-amino-1-(5''-phospho-D-ribosyl)-4-imidazolecarboxamide <=> D-erythro-1-(Imidazol-4-yl)glycerol 3-phosphate. N-(5'-Phospho-D-1'-ribulosylformimino)-5-amino-1-(5''-phospho-D-ribosyl)-4-imidazolecarboxamide + L-Glutamine <=> D-erythro-1-(Imidazol-4-yl)glycerol 3-phosphate + 1-(5'-Phosphoribosyl)-5-amino-4-imidazolecarboxamide + L-Glutamate (R04558, EC 4.3.2.10). Catalysed by imidazole glycerol-phosphate synthase subunit HisF: hisF (N2K98_08020); imidazole glycerol-phosphate synthase subunit HisH: hisH (N2K98_06250).
(6) D-erythro-1-(Imidazol-4-yl)glycerol 3-phosphate <=> 3-(Imidazol-4-yl)-2-oxopropyl phosphate. D-erythro-1-(Imidazol-4-yl)glycerol 3-phosphate <=> 3-(Imidazol-4-yl)-2-oxopropyl phosphate + H2O (R03457, EC 4.2.1.19). Catalysed by imidazoleglycerol-phosphate dehydratase: hisB (N2K98_06245).
(7) 3-(Imidazol-4-yl)-2-oxopropyl phosphate <=> L-Histidinol phosphate. L-Histidinol phosphate + 2-Oxoglutarate <=> 3-(Imidazol-4-yl)-2-oxopropyl phosphate + L-Glutamate (R03243, EC 2.6.1.9). Catalysed by histidinol-phosphate aminotransferase: N2K98_06240, N2K98_16500.
(8) L-Histidinol phosphate <=> L-Histidinol. L-Histidinol phosphate + H2O <=> L-Histidinol + Orthophosphate (R03013, EC 3.1.3.15). Catalysed by histidinol-phosphatase: hisN (N2K98_12015).
(9) L-Histidinol <=> L-Histidinal. L-Histidinol + NAD+ <=> L-Histidinal + NADH + H+ (R03012, EC 1.1.1.23). Catalysed by histidinol dehydrogenase: hisD (N2K98_06905).
(10) L-Histidinal <=> L-Histidine. L-Histidinal + H2O + NAD+ <=> L-Histidine + NADH + H+ (R01163, EC 1.1.1.23). Catalysed by histidinol dehydrogenase: hisD.

[Lysine biosynthesis, succinyl-DAP pathway, aspartate => lysine (module M00016, complete in this genome)]
(1) L-Aspartate <=> 4-Phospho-L-aspartate. ATP + L-Aspartate <=> ADP + 4-Phospho-L-aspartate (R00480, EC 2.7.2.4). Catalysed by aspartate kinase: N2K98_01050.
(2) 4-Phospho-L-aspartate <=> L-Aspartate 4-semialdehyde. L-Aspartate 4-semialdehyde + Orthophosphate + NADP+ <=> 4-Phospho-L-aspartate + NADPH + H+ (R02291, EC 1.2.1.11). Catalysed by aspartate-semialdehyde dehydrogenase: asd (N2K98_13625).
(3) L-Aspartate 4-semialdehyde <=> (2S,4S)-4-Hydroxy-2,3,4,5-tetrahydrodipicolinate. L-Aspartate 4-semialdehyde + Pyruvate <=> (2S,4S)-4-Hydroxy-2,3,4,5-tetrahydrodipicolinate + H2O (R10147, EC 4.3.3.7). Catalysed by 4-hydroxy-tetrahydrodipicolinate synthase: dapA (N2K98_01550), dapA (N2K98_06140), N2K98_15745.
(4) (2S,4S)-4-Hydroxy-2,3,4,5-tetrahydrodipicolinate <=> 2,3,4,5-Tetrahydrodipicolinate. 2,3,4,5-Tetrahydrodipicolinate + NAD+ + H2O <=> (2S,4S)-4-Hydroxy-2,3,4,5-tetrahydrodipicolinate + NADH + H+ (R04198, EC 1.17.1.8). Catalysed by 4-hydroxy-tetrahydrodipicolinate reductase: dapB (N2K98_06125). Alternatively: 2,3,4,5-Tetrahydrodipicolinate + NADP+ + H2O <=> (2S,4S)-4-Hydroxy-2,3,4,5-tetrahydrodipicolinate + NADPH + H+ (R04199, EC 1.17.1.8). Catalysed by 4-hydroxy-tetrahydrodipicolinate reductase: dapB.
(5) 2,3,4,5-Tetrahydrodipicolinate <=> N-Succinyl-2-L-amino-6-oxoheptanedioate. Succinyl-CoA + 2,3,4,5-Tetrahydrodipicolinate + H2O <=> CoA + N-Succinyl-2-L-amino-6-oxoheptanedioate (R04365, EC 2.3.1.117). Catalysed by 2,3,4,5-tetrahydropyridine-2,6-dicarboxylate N-succinyltransferase: dapD (N2K98_12730).
(6) N-Succinyl-2-L-amino-6-oxoheptanedioate <=> N-Succinyl-LL-2,6-diaminoheptanedioate. N-Succinyl-LL-2,6-diaminoheptanedioate + 2-Oxoglutarate <=> N-Succinyl-2-L-amino-6-oxoheptanedioate + L-Glutamate (R04475, EC 2.6.1.17). Catalysed by acetylornithine/N-succinyldiaminopimelate aminotransferase: N2K98_06370; N-succinyldiaminopimelate aminotransferase: N2K98_11160.
(7) N-Succinyl-LL-2,6-diaminoheptanedioate <=> LL-2,6-Diaminoheptanedioate. N-Succinyl-LL-2,6-diaminoheptanedioate + H2O <=> Succinate + LL-2,6-Diaminoheptanedioate (R02734, EC 3.5.1.18). Catalysed by succinyl-diaminopimelate desuccinylase: dapE (N2K98_12725).
(8) LL-2,6-Diaminoheptanedioate <=> meso-2,6-Diaminoheptanedioate (R02735, EC 5.1.1.7). Catalysed by diaminopimelate epimerase: dapF (N2K98_06210).
(9) meso-2,6-Diaminoheptanedioate <=> L-Lysine. meso-2,6-Diaminoheptanedioate <=> L-Lysine + CO2 (R00451, EC 4.1.1.20). Catalysed by diaminopimelate decarboxylase: lysA (N2K98_11785).

[Gluconeogenesis, oxaloacetate => fructose-6P (module M00003, complete in this genome)]
(1) Oxaloacetate <=> Phosphoenolpyruvate. GTP + Oxaloacetate <=> GDP + Phosphoenolpyruvate + CO2 (R00431, EC 4.1.1.32). Catalysed by phosphoenolpyruvate carboxykinase (GTP): N2K98_01895. Alternatively: ITP + Oxaloacetate <=> IDP + Phosphoenolpyruvate + CO2 (R00726, EC 4.1.1.32). Catalysed by phosphoenolpyruvate carboxykinase (GTP): N2K98_01895.
(2) Phosphoenolpyruvate <=> 2-Phospho-D-glycerate. Reaction R00658 (eno), as in step 9 of module M00001.
(3) 2-Phospho-D-glycerate <=> 3-Phospho-D-glycerate. Reaction R01518 (N2K98_02280), as in step 8 of module M00001.
(4) 3-Phospho-D-glycerate <=> 3-Phospho-D-glyceroyl phosphate. Reaction R01512 (N2K98_08940), as in step 7 of module M00001.
(5) 3-Phospho-D-glyceroyl phosphate <=> D-Glyceraldehyde 3-phosphate. Reaction R01061 (gap, N2K98_10790), as in step 6 of module M00001.
(6) D-Glyceraldehyde 3-phosphate <=> Glycerone phosphate. Reaction R01015 (tpiA), as in step 5 of module M00001.
(7) Glycerone phosphate + D-Glyceraldehyde 3-phosphate <=> D-Fructose 1,6-bisphosphate. Reaction R01068 (fbaA, N2K98_06555), as in step 4 of module M00001.
(8) D-Fructose 1,6-bisphosphate <=> D-Fructose 6-phosphate. D-Fructose 1,6-bisphosphate + H2O <=> D-Fructose 6-phosphate + Orthophosphate (R00762, EC 3.1.3.11). Catalysed by fructose-1,6-bisphosphatase II: glpX (N2K98_04505).

[Methionine biosynthesis, aspartate => homoserine => methionine (module M00017, complete in this genome)]
(1) L-Aspartate <=> 4-Phospho-L-aspartate. Reaction R00480 (N2K98_01050), as in step 1 of module M00016.
(2) 4-Phospho-L-aspartate <=> L-Aspartate 4-semialdehyde. Reaction R02291 (asd), as in step 2 of module M00016.
(3) L-Aspartate 4-semialdehyde <=> L-Homoserine. L-Homoserine + NAD+ <=> L-Aspartate 4-semialdehyde + NADH + H+ (R01773, EC 1.1.1.3). Catalysed by homoserine dehydrogenase: N2K98_11780. Alternatively: L-Homoserine + NADP+ <=> L-Aspartate 4-semialdehyde + NADPH + H+ (R01775, EC 1.1.1.3). Catalysed by homoserine dehydrogenase: N2K98_11780.
(4) L-Homoserine <=> O-Succinyl-L-homoserine. Succinyl-CoA + L-Homoserine <=> CoA + O-Succinyl-L-homoserine (R01777, EC 2.3.1.46). Catalysed by homoserine O-acetyltransferase/O-succinyltransferase: N2K98_05345.
(5) O-Succinyl-L-homoserine <=> L-Cystathionine. O-Succinyl-L-homoserine + L-Cysteine <=> L-Cystathionine + Succinate (R03260, EC 2.5.1.48). Catalysed by cystathionine gamma-synthase: N2K98_02265, N2K98_13705.
(6) From the product of step 3: L-Homoserine <=> O-Phospho-L-homoserine. ATP + L-Homoserine <=> ADP + O-Phospho-L-homoserine (R01771, EC 2.7.1.39). Catalysed by homoserine kinase: thrB (N2K98_11770).
(7) O-Phospho-L-homoserine <=> L-Cystathionine. Reaction R13363.
(8) L-Cystathionine <=> L-Homocysteine. L-Cystathionine + H2O <=> L-Homocysteine + Ammonia + Pyruvate (R01286, EC 4.4.1.13). Catalysed by cysteine-S-conjugate beta-lyase: N2K98_13055.
(9) L-Homocysteine <=> L-Methionine. 5-Methyltetrahydropteroyltri-L-glutamate + L-Homocysteine <=> Tetrahydropteroyltri-L-glutamate + L-Methionine (R04405, EC 2.1.1.14). Catalysed by 5-methyltetrahydropteroyltriglutamate--homocysteine methyltransferase: N2K98_00355.

[C5 isoprenoid biosynthesis, non-mevalonate pathway (module M00096, complete in this genome)]
(1) D-Glyceraldehyde 3-phosphate + Pyruvate <=> 1-Deoxy-D-xylulose 5-phosphate. Pyruvate + D-Glyceraldehyde 3-phosphate <=> 1-Deoxy-D-xylulose 5-phosphate + CO2 (R05636, EC 2.2.1.7). Catalysed by 1-deoxy-D-xylulose-5-phosphate synthase: dxs (N2K98_07285).
(2) 1-Deoxy-D-xylulose 5-phosphate <=> 2-C-Methyl-D-erythritol 4-phosphate. 2-C-Methyl-D-erythritol 4-phosphate + NADP+ <=> 1-Deoxy-D-xylulose 5-phosphate + NADPH + H+ (R05688, EC 1.1.1.267). Catalysed by 1-deoxy-D-xylulose-5-phosphate reductoisomerase: dxr (N2K98_05930).
(3) 2-C-Methyl-D-erythritol 4-phosphate <=> 4-(Cytidine 5'-diphospho)-2-C-methyl-D-erythritol. 2-C-Methyl-D-erythritol 4-phosphate + CTP <=> 4-(Cytidine 5'-diphospho)-2-C-methyl-D-erythritol + Diphosphate (R05633, EC 2.7.7.60). Catalysed by 2-C-methyl-D-erythritol 4-phosphate cytidylyltransferase: ispD (N2K98_02310).
(4) 4-(Cytidine 5'-diphospho)-2-C-methyl-D-erythritol <=> 2-Phospho-4-(cytidine 5'-diphospho)-2-C-methyl-D-erythritol. 4-(Cytidine 5'-diphospho)-2-C-methyl-D-erythritol + ATP <=> 2-Phospho-4-(cytidine 5'-diphospho)-2-C-methyl-D-erythritol + ADP (R05634, EC 2.7.1.148). Catalysed by 4-diphosphocytidyl-2-C-methyl-D-erythritol kinase: N2K98_04655.
(5) 2-Phospho-4-(cytidine 5'-diphospho)-2-C-methyl-D-erythritol <=> 2-C-Methyl-D-erythritol 2,4-cyclodiphosphate. 2-Phospho-4-(cytidine 5'-diphospho)-2-C-methyl-D-erythritol <=> 2-C-Methyl-D-erythritol 2,4-cyclodiphosphate + CMP (R05637, EC 4.6.1.12). Catalysed by 2-C-methyl-D-erythritol 2,4-cyclodiphosphate synthase: ispF (N2K98_02315).
(6) 2-C-Methyl-D-erythritol 2,4-cyclodiphosphate <=> 1-Hydroxy-2-methyl-2-butenyl 4-diphosphate. 2-C-Methyl-D-erythritol 2,4-cyclodiphosphate + 2 Reduced ferredoxin <=> 1-Hydroxy-2-methyl-2-butenyl 4-diphosphate + H2O + 2 Oxidized ferredoxin (R08689, EC 1.17.7.1). Catalysed by (E)-4-hydroxy-3-methylbut-2-enyl-diphosphate synthase: ispG (N2K98_05965). Alternatively: 1-Hydroxy-2-methyl-2-butenyl 4-diphosphate + H2O + Oxidized flavodoxin <=> 2-C-Methyl-D-erythritol 2,4-cyclodiphosphate + Reduced flavodoxin (R10859, EC 1.17.7.3). Catalysed by (E)-4-hydroxy-3-methylbut-2-enyl-diphosphate synthase: ispG.
(7) 1-Hydroxy-2-methyl-2-butenyl 4-diphosphate <=> Isopentenyl diphosphate. 1-Hydroxy-2-methyl-2-butenyl 4-diphosphate + 2 Reduced ferredoxin + 2 H+ <=> Isopentenyl diphosphate + 2 Oxidized ferredoxin + H2O (R05884, EC 1.17.7.4). Catalysed by 4-hydroxy-3-methylbut-2-en-1-yl diphosphate reductase: N2K98_12850.
(8) Isopentenyl diphosphate <=> Dimethylallyl diphosphate (R01123, EC 5.3.3.2). Catalysed by isopentenyl-diphosphate Delta-isomerase: idi (N2K98_13835).

[Heme biosynthesis, bacteria, glutamyl-tRNA => coproporphyrin III => heme (module M00926, complete in this genome)]
(1) L-Glutamyl-tRNA(Glu) <=> (S)-4-Amino-5-oxopentanoate. L-Glutamyl-tRNA(Glu) + NADPH + H+ <=> (S)-4-Amino-5-oxopentanoate + tRNA(Glu) + NADP+ (R04109, EC 1.2.1.70). Catalysed by glutamyl-tRNA reductase: N2K98_12575.
(2) (S)-4-Amino-5-oxopentanoate <=> 5-Aminolevulinate. 5-Aminolevulinate <=> (S)-4-Amino-5-oxopentanoate (R02272, EC 5.4.3.8). Catalysed by glutamate-1-semialdehyde 2,1-aminomutase: hemL (N2K98_12535).
(3) 5-Aminolevulinate <=> Porphobilinogen. 2 5-Aminolevulinate <=> Porphobilinogen + 2 H2O (R00036, EC 4.2.1.24). Catalysed by porphobilinogen synthase: hemB (N2K98_12540).
(4) Porphobilinogen <=> Hydroxymethylbilane. 4 Porphobilinogen + H2O <=> Hydroxymethylbilane + 4 Ammonia (R00084, EC 2.5.1.61). Catalysed by hydroxymethylbilane synthase: hemC (N2K98_12550).
(5) Hydroxymethylbilane <=> Uroporphyrinogen III. Hydroxymethylbilane <=> Uroporphyrinogen III + H2O (R03165, EC 4.2.1.75). Catalysed by uroporphyrinogen III methyltransferase / synthase: N2K98_12545.
(6) Uroporphyrinogen III <=> Coproporphyrinogen III. Uroporphyrinogen III <=> Coproporphyrinogen III + 4 CO2 (R03197, EC 4.1.1.37). Catalysed by uroporphyrinogen decarboxylase: hemE (N2K98_12570).
(7) Coproporphyrinogen III <=> Coproporphyrin III. Coproporphyrinogen III + 3 Oxygen <=> Coproporphyrin III + 3 Hydrogen peroxide (R04178, EC 1.3.3.15). Catalysed by protoporphyrinogen/coproporphyrinogen III oxidase: hemG (N2K98_12565).
(8) Coproporphyrin III <=> Fe-coproporphyrin III. Fe-coproporphyrin III + 2 H+ <=> Coproporphyrin III + Fe2+ (R11329, EC 4.99.1.9). Catalysed by protoporphyrin/coproporphyrin ferrochelatase: N2K98_12555.
(9) Fe-coproporphyrin III <=> Heme. Fe-coproporphyrin III + 2 Hydrogen peroxide <=> Heme + 2 CO2 + 4 H2O (R11522, EC 1.3.98.5). Catalysed by hydrogen peroxide-dependent heme synthase: N2K98_12560.

[Deoxyribonucleotide biosynthesis, ADP/GDP/CDP/UDP => dATP/dGTP/dCTP/dUTP (module M00053, complete in this genome)]
(1) ADP <=> dADP. dADP + Thioredoxin disulfide + H2O <=> Thioredoxin + ADP (R02017, EC 1.17.4.1). Catalysed by ribonucleoside-diphosphate reductase alpha chain: nrdE (N2K98_10425); ribonucleoside-diphosphate reductase beta chain: nrdF (N2K98_10420).
(2) dADP <=> dATP. ATP + dADP <=> ADP + dATP (R01137, EC 2.7.4.6). Catalysed by nucleoside-diphosphate kinase: ndk (N2K98_10575).
(3) New starting compound: GDP <=> dGDP. dGDP + Thioredoxin disulfide + H2O <=> GDP + Thioredoxin (R02019, EC 1.17.4.1). Catalysed by ribonucleoside-diphosphate reductase alpha chain: nrdE; ribonucleoside-diphosphate reductase beta chain: nrdF.
(4) dGDP <=> dGTP. ATP + dGDP <=> ADP + dGTP (R01857, EC 2.7.4.6). Catalysed by nucleoside-diphosphate kinase: ndk.
(5) New starting compound: CDP <=> dCDP. dCDP + Thioredoxin disulfide + H2O <=> Thioredoxin + CDP (R02024, EC 1.17.4.1). Catalysed by ribonucleoside-diphosphate reductase alpha chain: nrdE; ribonucleoside-diphosphate reductase beta chain: nrdF.
(6) dCDP <=> dCTP. ATP + dCDP <=> ADP + dCTP (R02326, EC 2.7.4.6). Catalysed by nucleoside-diphosphate kinase: ndk.
